One subsystem of Tepidimicrobiaceae_MAG_04_testmultiplegenomes (TheMEMOLab/SalmonMicrobialGenomeAtlas_SMGA), a genome-scale metabolic model of an organism or community that the file does not name: 8 reactions and 9 genes.
The model file names no subsystems; reactions are grouped by the subsystem or pathway that their identifiers have in BiGG, VMH, KEGG or MetaCyc, so a group may be only a fragment of its pathway.

1. N6 Acetyl LL 2 6 diaminoheptanedioate amidohydrolase, EC 3.5.1.47
   H2O + N6-Acetyl-LL-2,6-diaminoheptanedioate ⇌ Acetate + LL-2,6-Diaminoheptanedioate  (cytosol)
   Genes: Tepidimicrobiaceae_MAG_04__testmultiplegenomes.RAST.CDS.1599

2. N Succinyl LL 2 6 diaminoheptanedioate amidohydrolase, EC 3.5.1.18
   H2O + N-Succinyl-LL-2,6-diaminoheptanedioate ⇌ LL-2,6-Diaminoheptanedioate + Succinate  (cytosol)
   Genes: Tepidimicrobiaceae_MAG_04__testmultiplegenomes.RAST.CDS.1698

3. LL 2 6 Diaminoheptanedioate 2 epimerase, EC 5.1.1.7
   LL-2,6-Diaminoheptanedioate ⇌ 26dap_M  (cytosol)
   Genes: Tepidimicrobiaceae_MAG_04__testmultiplegenomes.RAST.CDS.729

4. meso 2 6 diaminoheptanedioate carboxy lyase L lysine forming, EC 4.1.1.20
   H+ + 26dap_M → CO2 + L-Lysine  (cytosol)
   Genes: Tepidimicrobiaceae_MAG_04__testmultiplegenomes.RAST.CDS.1597

5. UDP N acetylmuramoyl L alanyl D glutamate L meso 2 6 diaminoheptanedioate gamma ligase ADP forming, EC 6.3.2.13
   ATP + 26dap_M + UDP-N-acetylmuramoyl-L-alanyl-D-glutamate → H+ + ADP + Phosphate + UDP-N-acetylmuramoyl-L-alanyl-D-gamma-glutamyl-meso-2,6-diaminopimelate  (cytosol)
   Genes: Tepidimicrobiaceae_MAG_04__testmultiplegenomes.RAST.CDS.1866 or Tepidimicrobiaceae_MAG_04__testmultiplegenomes.RAST.CDS.1443

6. UDP N acetylmuramoyl L alanyl D glutamyl meso 2 6 diaminoheptanedioate D alanyl D alanine ligaseADP forming, EC 6.3.2.10, 6.3.2.15
   ATP + D-Alanyl-D-alanine + UDP-N-acetylmuramoyl-L-alanyl-D-gamma-glutamyl-meso-2,6-diaminopimelate → H+ + ADP + Phosphate + UDP-N-acetylmuramoyl-L-alanyl-D-glutamyl-meso-2,6-diaminopimeloyl-D-alanyl-D-alanine  (cytosol)
   Genes: Tepidimicrobiaceae_MAG_04__testmultiplegenomes.RAST.CDS.1704 or Tepidimicrobiaceae_MAG_04__testmultiplegenomes.RAST.CDS.1687

7. R04336, EC 3.5.99.-
   l2a6o → H2O + H+ + 2,3,4,5-Tetrahydrodipicolinate  (cytosol)
   Genes: unknown gene

8. L aspartate 4 semialdehyde hydro lyase adding pyruvate and cyclizing 2S 4S 4 hydroxy 2 3 4 5 tetrahydrodipicolinate forming, EC 4.3.3.7
   Pyruvate + L-Aspartate 4-semialdehyde ⇌ H2O + H+ + 2,3-Dihydrodipicolinate  (cytosol)
   Genes: Tepidimicrobiaceae_MAG_04__testmultiplegenomes.RAST.CDS.459

Subsystem: Lysine biosynthesis